One subsystem of Gut microbiome atlas model msp_0910, a genome-scale metabolic model of Bifidobacterium catenulatum (metagenomic species pangenome msp_0910): 8 reactions.
The model file names no subsystems; reactions are grouped by the subsystem or pathway that their identifiers have in BiGG, VMH, KEGG or MetaCyc, so a group may be only a fragment of its pathway.

- ATP + D-Glucose → ADP + D-glucose-6-phosphate in the cytosol. ATP:D-glucose 6-phosphotransferase (EC 2.7.1.1, 2.7.1.2), no gene assigned.
- D-glucose-6-phosphate ⇌ Inositol 3-phosphate in the cytosol. 1D-myo-inositol-3-phosphate lyase (isomerizing) (EC 5.5.1.4), no gene assigned.
- H2O + Inositol 3-phosphate → Phosphate + H+ + L-Inositol in the cytosol. 1D-myo-Inositol 3-phosphate phosphahydrolase (EC 3.1.3.25), no gene assigned.
- NADH + H+ + 2-Inosose → NAD + L-Inositol in the cytosol. myo-Inositol:NAD+ 2-oxidoreductase (EC 1.1.1.18), no gene assigned.
- Glucose-1-phosphate + TTP ⇌ PPi + dTDPglucose in the cytosol. dTTP:alpha-D-glucose-1-phosphate thymidylyltransferase (EC 2.7.7.24, 2.7.7.33), no gene assigned.
- dTDPglucose → H2O + dTDP-4-oxo-6-deoxy-D-glucose in the cytosol. dTDPglucose 4,6-hydro-lyase (EC 4.2.1.46), no gene assigned.
- dTDP-4-oxo-6-deoxy-D-glucose ⇌ dTDP-4-oxo-L-rhamnose in the cytosol. dTDP-4-dehydro-6-deoxy-D-glucose 3,5-epimerase (EC 5.1.3.13), no gene assigned.
- NADPH + H+ + dTDP-4-oxo-L-rhamnose → NADP + dTDP-rhamnose in the cytosol. dTDP-6-deoxy-L-mannose:NADP+ 4-oxidoreductase (EC 1.1.1.133), no gene assigned.

Subsystem: Streptomycin biosynthesis